Pathway: Metabolic pathways - Rhopalosiphum maidis (corn leaf aphid) (part 3 of 9)
KEGG pathway rmd01100
Organism: Rhopalosiphum maidis (corn leaf aphid) (Eukaryotes > Animals > Insects > other Insecta)
Genes are placed on KEGG's reference pathway by orthology. The organism may not use every step.

[Lycopene biosynthesis, geranylgeranyl-PP => lycopene (module M00097, complete in this genome)]
Step 4: 15,9'-dicis-Phytofluene <=> 9,15,9'-tricis-zeta-Carotene. Reaction R09654. No gene is listed for this step.
Step 5: 9,15,9'-tricis-zeta-Carotene <=> 9,9'-dicis-zeta-Carotene. Reaction R09655. No gene is listed for this step.
Step 6: 9,9'-dicis-zeta-Carotene <=> 7,9,9'-tricis-Neurosporene. Reaction R09656. No gene is listed for this step.
Step 7: 7,9,9'-tricis-Neurosporene <=> 7,9,7',9'-tetracis-Lycopene. Reaction R09658. No gene is listed for this step.
Step 8: 7,9,7',9'-tetracis-Lycopene <=> Lycopene. Reaction R07512. No gene is listed for this step.
Step 9: From the product of step 2: 15-cis-Phytoene <=> all-trans-Phytofluene. 15-cis-Phytoene + Acceptor <=> all-trans-Phytofluene + Reduced acceptor (R09692, EC 1.3.99.30). Catalysed by phytoene desaturase (3,4-didehydrolycopene-forming): 113548062, 113549968.
Step 10: all-trans-Phytofluene <=> all-trans-zeta-Carotene. all-trans-Phytofluene + Acceptor <=> all-trans-zeta-Carotene + Reduced acceptor (R04787, EC 1.3.99.30). Catalysed by phytoene desaturase (3,4-didehydrolycopene-forming): 113548062, 113549968.
Step 11: all-trans-zeta-Carotene <=> all-trans-Neurosporene. all-trans-zeta-Carotene + Reduced acceptor + Oxygen <=> all-trans-Neurosporene + 2 H2O + Acceptor (R04798, EC 1.3.99.30). Catalysed by phytoene desaturase (3,4-didehydrolycopene-forming): 113548062, 113549968.
Step 12: all-trans-Neurosporene <=> Lycopene. all-trans-Neurosporene + Reduced acceptor + Oxygen <=> Lycopene + Acceptor + 2 H2O (R04800, EC 1.3.99.30). Catalysed by phytoene desaturase (3,4-didehydrolycopene-forming): 113548062, 113549968.

[Tetrahydrobiopterin biosynthesis, GTP => BH4 (module M00842, complete in this genome)]
Step 1: GTP <=> Formamidopyrimidine nucleoside triphosphate. GTP + H2O <=> Formamidopyrimidine nucleoside triphosphate (R00428, EC 3.5.4.16). Catalysed by GTP cyclohydrolase IA: Pu (113557119).
Step 2: Formamidopyrimidine nucleoside triphosphate <=> 2,5-Diaminopyrimidine nucleoside triphosphate. Formamidopyrimidine nucleoside triphosphate + H2O <=> 2,5-Diaminopyrimidine nucleoside triphosphate + Formate (R05046, EC 3.5.4.16). Catalysed by GTP cyclohydrolase IA: Pu.
Step 3: 2,5-Diaminopyrimidine nucleoside triphosphate <=> 2,5-Diamino-6-(5'-triphosphoryl-3',4'-trihydroxy-2'-oxopentyl)-amino-4-oxopyrimidine (R05048, EC 3.5.4.16). Catalysed by GTP cyclohydrolase IA: Pu.
Step 4: 2,5-Diamino-6-(5'-triphosphoryl-3',4'-trihydroxy-2'-oxopentyl)-amino-4-oxopyrimidine <=> 7,8-Dihydroneopterin 3'-triphosphate. 7,8-Dihydroneopterin 3'-triphosphate + H2O <=> 2,5-Diamino-6-(5'-triphosphoryl-3',4'-trihydroxy-2'-oxopentyl)-amino-4-oxopyrimidine (R04639, EC 3.5.4.16). Catalysed by GTP cyclohydrolase IA: Pu.
Step 5: 7,8-Dihydroneopterin 3'-triphosphate <=> 6-Pyruvoyltetrahydropterin. 7,8-Dihydroneopterin 3'-triphosphate <=> 6-Pyruvoyltetrahydropterin + Triphosphate (R04286, EC 4.2.3.12). Catalysed by 6-pyruvoyltetrahydropterin/6-carboxytetrahydropterin synthase: purple (113553923).
Step 6: 6-Pyruvoyltetrahydropterin <=> Tetrahydrobiopterin. Tetrahydrobiopterin + 2 NADP+ <=> 6-Pyruvoyltetrahydropterin + 2 NADPH + 2 H+ (R08208, EC 1.1.1.153). Catalysed by sepiapterin reductase: 113548572, 113561213.

[Pyrimidine deoxyribonucleotide biosynthesis, UDP => dTTP (module M00938, complete in this genome)]
Step 1: UDP <=> dUDP. Reaction R02018 (113547936, 113549848, 113551011, RnrS), as in step 7 of module M00053.
Step 2: dUDP <=> dUTP. Reaction R02331 (113549833, awd, 113560597, 113548359), as in step 8 of module M00053.
Step 3: dUTP <=> dUMP. dUTP + H2O <=> dUMP + Diphosphate (R02100, EC 3.6.1.23). Catalysed by dUTP diphosphatase: 113558153, dUTPase (113560310).
Step 4: dUMP <=> dTMP. dUMP + 5,10-Methylenetetrahydrofolate <=> Dihydrofolate + dTMP (R02101, EC 2.1.1.45). Catalysed by thymidylate synthase: 113552995.
Step 5: dTMP <=> dTDP. ATP + dTMP <=> ADP + dTDP (R02094, EC 2.7.4.9). Catalysed by dTMP kinase: 113555594.
Step 6: dTDP <=> dTTP. ATP + dTDP <=> ADP + dTTP (R02093, EC 2.7.4.6). Catalysed by nucleoside-diphosphate kinase: 113549833, awd, 113560597; adenylate/nucleoside-diphosphate kinase: 113548359.

[Guanine ribonucleotide biosynthesis, IMP => GDP,GTP (module M00050, complete in this genome)]
Step 1: IMP <=> Xanthosine 5'-phosphate. IMP + NAD+ + H2O <=> Xanthosine 5'-phosphate + NADH + H+ (R01130, EC 1.1.1.205). Catalysed by IMP dehydrogenase: ras (113558484).
Step 2: Xanthosine 5'-phosphate <=> GMP. ATP + Xanthosine 5'-phosphate + Ammonia <=> AMP + Diphosphate + GMP (R01230, EC 6.3.5.2). Catalysed by GMP synthase (glutamine-hydrolysing): bur (113551194). Alternatively: ATP + Xanthosine 5'-phosphate + L-Glutamine + H2O <=> AMP + Diphosphate + GMP + L-Glutamate (R01231, EC 6.3.5.2). Catalysed by GMP synthase (glutamine-hydrolysing): bur.
Step 3: GMP <=> GDP. ATP + GMP <=> ADP + GDP (R00332, EC 2.7.4.8). Catalysed by guanylate kinase: 113552870.
Step 4: GDP <=> GTP. ATP + GDP <=> ADP + GTP (R00330, EC 2.7.4.6). Catalysed by nucleoside-diphosphate kinase: 113549833, awd, 113560597; adenylate/nucleoside-diphosphate kinase: 113548359.

[Pyrimidine ribonucleotide biosynthesis, UMP => UDP/UTP,CDP/CTP (module M00052, complete in this genome)]
Step 1: UMP <=> UDP. ATP + UMP <=> ADP + UDP (R00158, EC 2.7.4.14). Catalysed by UMP-CMP kinase: Dak1 (113548546).
Step 2: UDP <=> UTP. ATP + UDP <=> ADP + UTP (R00156, EC 2.7.4.6). Catalysed by nucleoside-diphosphate kinase: 113549833, awd, 113560597; adenylate/nucleoside-diphosphate kinase: 113548359.
Step 3: UTP <=> CTP. ATP + UTP + Ammonia <=> ADP + Orthophosphate + CTP (R00571, EC 6.3.4.2). Catalysed by CTP synthase: Ctps (113559050). Alternatively: ATP + UTP + L-Glutamine + H2O <=> ADP + Orthophosphate + CTP + L-Glutamate (R00573, EC 6.3.4.2). Catalysed by CTP synthase: Ctps.
Step 4: CTP <=> CDP. ATP + CDP <=> ADP + CTP (R00570, EC 2.7.4.6). Catalysed by nucleoside-diphosphate kinase: 113549833, awd, 113560597; adenylate/nucleoside-diphosphate kinase: 113548359.

[C1-unit interconversion, eukaryotes (module M00141, complete in this genome)]
Step 1: Tetrahydrofolate <=> 5,10-Methylenetetrahydrofolate. 5,10-Methylenetetrahydrofolate + Glycine + H2O <=> Tetrahydrofolate + L-Serine (R00945, EC 2.1.2.1). Catalysed by glycine hydroxymethyltransferase: Shmt (113560371).
Step 2: 5,10-Methylenetetrahydrofolate <=> 5,10-Methenyltetrahydrofolate. 5,10-Methylenetetrahydrofolate + NADP+ <=> 5,10-Methenyltetrahydrofolate + NADPH (R01220, EC 1.5.1.5). Catalysed by methylenetetrahydrofolate dehydrogenase (NADP+) / methenyltetrahydrofolate cyclohydrolase / formyltetrahydrofolate synthetase: pug (113549729). Alternatively: 5,10-Methylenetetrahydrofolate + NAD+ <=> 5,10-Methenyltetrahydrofolate + NADH (R01218, EC 1.5.1.15). Catalysed by methylenetetrahydrofolate dehydrogenase(NAD+) / 5,10-methenyltetrahydrofolate cyclohydrolase: Nmdmc (113549835).
Step 3: 5,10-Methenyltetrahydrofolate <=> 10-Formyltetrahydrofolate. 5,10-Methenyltetrahydrofolate + H2O <=> 10-Formyltetrahydrofolate + H+ (R01655, EC 3.5.4.9). Catalysed by methylenetetrahydrofolate dehydrogenase (NADP+) / methenyltetrahydrofolate cyclohydrolase / formyltetrahydrofolate synthetase: pug; methylenetetrahydrofolate dehydrogenase(NAD+) / 5,10-methenyltetrahydrofolate cyclohydrolase: Nmdmc.
Step 4: 10-Formyltetrahydrofolate <=> Tetrahydrofolate. Tetrahydrofolate + Formate + ATP <=> ADP + Orthophosphate + 10-Formyltetrahydrofolate (R00943, EC 6.3.4.3). Catalysed by methylenetetrahydrofolate dehydrogenase (NADP+) / methenyltetrahydrofolate cyclohydrolase / formyltetrahydrofolate synthetase: pug.

[Sphingosine biosynthesis (module M00099, complete in this genome)]
Step 1: Palmitoyl-CoA <=> 3-Dehydrosphinganine. Palmitoyl-CoA + L-Serine <=> 3-Dehydrosphinganine + CoA + CO2 (R01281, EC 2.3.1.50). Catalysed by serine palmitoyltransferase: 113559838, 113559845, 113559964, lace (113560293).
Step 2: 3-Dehydrosphinganine <=> Sphinganine. Sphinganine + NADP+ <=> 3-Dehydrosphinganine + NADPH + H+ (R02978, EC 1.1.1.102). Catalysed by 3-dehydrosphinganine reductase: Kdsr (113556887).
Step 3: Sphinganine <=> Dihydroceramide. Acyl-CoA + Sphinganine <=> CoA + Dihydroceramide (R06517, EC 2.3.1.291). Catalysed by sphingoid base N-palmitoyltransferase: 113551978.
Step 4: Dihydroceramide <=> N-Acylsphingosine. Dihydroceramide + 2 Ferrocytochrome b5 + Oxygen + 2 H+ <=> N-Acylsphingosine + 2 Ferricytochrome b5 + 2 H2O (R06519, EC 1.14.19.17). Catalysed by sphingolipid 4-desaturase/C4-monooxygenase: ifc (113556684).
Step 5: N-Acylsphingosine <=> Sphingosine. N-Acylsphingosine + H2O <=> Fatty acid + Sphingosine (R01494, EC 3.5.1.23). Catalysed by neutral ceramidase: CDase (113558557).

[N-glycan precursor trimming (module M00073, complete in this genome)]
Step 1: (Glc)3 (GlcNAc)2 (Man)9 (Asn)1 <=> (Glc)2 (GlcNAc)2 (Man)9 (Asn)1. H2O + G00009 <=> beta-D-Glucose + G00171 (R05979, EC 3.2.1.106). Catalysed by mannosyl-oligosaccharide glucosidase: GCS1 (113559408).
Step 2: (Glc)2 (GlcNAc)2 (Man)9 (Asn)1 <=> (Glc)1 (GlcNAc)2 (Man)9 (Asn)1. H2O + G00171 <=> D-Glucose + G00010 (R05980, EC 3.2.1.207). Catalysed by mannosyl-oligosaccharide alpha-1,3-glucosidase: GCS2alpha (113548945).
Step 3: (Glc)1 (GlcNAc)2 (Man)9 (Asn)1 <=> (GlcNAc)2 (Man)9 (Asn)1. H2O + G00010 <=> D-Glucose + G00011 (R05981, EC 3.2.1.207). Catalysed by mannosyl-oligosaccharide alpha-1,3-glucosidase: GCS2alpha.
Step 4: (GlcNAc)2 (Man)9 (Asn)1 <=> (GlcNAc)2 (Man)8 (Asn)1. H2O + G00011 <=> D-Mannose + G10694 (R06722, EC 3.2.1.209). Catalysed by endoplasmic reticulum Man9GlcNAc2 1,2-alpha-mannosidase: alpha-Man-Ib (113553488).
Step 5: (GlcNAc)2 (Man)8 (Asn)1 <=> (GlcNAc)2 (Man)5 (Asn)1. G10694 + 3 H2O <=> G00012 + 3 D-Mannose (R12479, EC 3.2.1.113). Catalysed by mannosyl-oligosaccharide alpha-1,2-mannosidase: alpha-Man-Ia (113552584).

[Molybdenum cofactor biosynthesis, GTP => molybdenum cofactor (module M00880, complete in this genome)]
Step 1: GTP <=> (8S)-3',8-Cyclo-7,8-dihydroguanosine 5'-triphosphate. GTP + S-Adenosyl-L-methionine + Reduced acceptor <=> (8S)-3',8-Cyclo-7,8-dihydroguanosine 5'-triphosphate + 5'-Deoxyadenosine + L-Methionine + Acceptor (R09394, EC 4.1.99.22). Catalysed by GTP 3',8-cyclase / cyclic pyranopterin monophosphate synthase: Mocs1 (113556735).
Step 2: (8S)-3',8-Cyclo-7,8-dihydroguanosine 5'-triphosphate <=> Precursor Z. (8S)-3',8-Cyclo-7,8-dihydroguanosine 5'-triphosphate + H2O <=> Precursor Z + Diphosphate (R11372, EC 4.6.1.17). Catalysed by GTP 3',8-cyclase / cyclic pyranopterin monophosphate synthase: Mocs1.
Step 3: Precursor Z <=> Molybdopterin. Precursor Z + 2 Thiocarboxy-[sulfur-carrier protein] <=> Molybdopterin + 2 Sulfur-carrier protein (R09395, EC 2.8.1.12). Catalysed by molybdopterin synthase catalytic subunit: 113559106.
Step 4: Molybdopterin <=> Adenylated molybdopterin. ATP + Molybdopterin <=> Diphosphate + Adenylated molybdopterin (R09726, EC 2.7.7.75). Catalysed by gephyrin: cin (113556804).
Step 5: Adenylated molybdopterin <=> Molybdoenzyme molybdenum cofactor. Adenylated molybdopterin + Molybdate <=> Molybdoenzyme molybdenum cofactor + AMP + H2O (R09735, EC 2.10.1.1). Catalysed by gephyrin: cin.

[Methionine degradation (module M00035, complete in this genome)]
Step 1: L-Methionine <=> S-Adenosyl-L-methionine. Orthophosphate + Diphosphate + S-Adenosyl-L-methionine <=> ATP + L-Methionine + H2O (R00177, EC 2.5.1.6). Catalysed by S-adenosylmethionine synthetase: Sam-S (113555085), 113556917.
Step 2: S-Adenosyl-L-methionine <=> S-Adenosyl-L-homocysteine. S-Adenosyl-L-methionine + DNA cytosine <=> S-Adenosyl-L-homocysteine + 5-Methylcytosine in DNA (R04858, EC 2.1.1.37). Catalysed by DNA (cytosine-5)-methyltransferase 1: 113551474, 113553426.
Step 3: S-Adenosyl-L-homocysteine <=> L-Homocysteine. S-Adenosyl-L-homocysteine + H2O <=> Adenosine + L-Homocysteine (R00192, EC 3.13.2.1). Catalysed by adenosylhomocysteinase: Ahcy (113556424), AhcyL1 (113559019).
Step 4: L-Serine + L-Homocysteine <=> L-Cystathionine. L-Serine + L-Homocysteine <=> L-Cystathionine + H2O (R01290, EC 4.2.1.22). Catalysed by cystathionine beta-synthase: 113555619.

[Adenine ribonucleotide biosynthesis, IMP => ADP,ATP (module M00049, complete in this genome)]
Step 1: IMP <=> N6-(1,2-Dicarboxyethyl)-AMP. GTP + IMP + L-Aspartate <=> GDP + Orthophosphate + N6-(1,2-Dicarboxyethyl)-AMP (R01135, EC 6.3.4.4). Catalysed by adenylosuccinate synthase: Adss (113556453).
Step 2: N6-(1,2-Dicarboxyethyl)-AMP <=> AMP. N6-(1,2-Dicarboxyethyl)-AMP <=> Fumarate + AMP (R01083, EC 4.3.2.2). Catalysed by adenylosuccinate lyase: Adsl.
Step 3: AMP => ADP. ATP + AMP <=> 2 ADP (R00127, EC 2.7.4.3). Catalysed by adenylate kinase: 113552544, Ak1 (113556812); adenylate kinase: Ak6 (113560822); adenylate/nucleoside-diphosphate kinase: 113548359. Alternatively: Nucleoside triphosphate + AMP <=> NDP + ADP (R00333, EC 2.7.4.10). Catalysed by nucleoside-triphosphate--adenylate kinase: Ak3 (113550564).
Step 4: ADP <=> ATP. ATP + NDP <=> ADP + Nucleoside triphosphate (R00331, EC 2.7.4.6). Catalysed by nucleoside-diphosphate kinase: 113549833, awd, 113560597; adenylate/nucleoside-diphosphate kinase: 113548359.

[Inositol phosphate metabolism, PI=> PIP2 => Ins(1,4,5)P3 => Ins(1,3,4,5)P4 (module M00130, complete in this genome)]
Step 1: 1-Phosphatidyl-D-myo-inositol <=> 1-Phosphatidyl-1D-myo-inositol 4-phosphate. ATP + 1-Phosphatidyl-D-myo-inositol <=> ADP + 1-Phosphatidyl-1D-myo-inositol 4-phosphate (R03361, EC 2.7.1.67). Catalysed by phosphatidylinositol 4-kinase A: Pi4KIIIalpha (113552074); phosphatidylinositol 4-kinase type 2: Pi4KIIalpha (113556633); phosphatidylinositol 4-kinase B: 113553562.
Step 2: 1-Phosphatidyl-1D-myo-inositol 4-phosphate <=> 1-Phosphatidyl-D-myo-inositol 4,5-bisphosphate. ATP + 1-Phosphatidyl-1D-myo-inositol 4-phosphate <=> ADP + 1-Phosphatidyl-D-myo-inositol 4,5-bisphosphate (R03469, EC 2.7.1.68). Catalysed by 1-phosphatidylinositol-4-phosphate 5-kinase: 113555471.
Step 3: 1-Phosphatidyl-D-myo-inositol 4,5-bisphosphate <=> D-myo-Inositol 1,4,5-trisphosphate. 1-Phosphatidyl-D-myo-inositol 4,5-bisphosphate + H2O <=> D-myo-Inositol 1,4,5-trisphosphate + 1,2-Diacyl-sn-glycerol (R03435, EC 3.1.4.11). Catalysed by phosphatidylinositol phospholipase C, gamma-1: sl (113553363); phosphatidylinositol phospholipase C, beta: Plc21C (113554006), norpA (113560564); phosphatidylinositol phospholipase C, epsilon: 113557079.
Step 4: D-myo-Inositol 1,4,5-trisphosphate <=> 1D-myo-Inositol 1,3,4,5-tetrakisphosphate. ATP + D-myo-Inositol 1,4,5-trisphosphate <=> ADP + 1D-myo-Inositol 1,3,4,5-tetrakisphosphate (R03433, EC 2.7.1.127). Catalysed by 1D-myo-inositol-triphosphate 3-kinase: IP3K1 (113553029), 113554472.

[Glycosaminoglycan biosynthesis, linkage tetrasaccharide (module M00057, complete in this genome)]
Step 1: [Protein]-L-serine <=> (Xyl)1 (Ser)1. UDP-D-xylose + [Protein]-L-serine <=> UDP + G00154 (R05925, EC 2.4.2.26). Catalysed by protein xylosyltransferase: 113549199.
Step 2: (Xyl)1 (Ser)1 <=> (Gal)1 (Xyl)1 (Ser)1. UDP-D-galactose + G00154 <=> UDP + G00155 (R05926, EC 2.4.1.133). Catalysed by xylosylprotein 4-beta-galactosyltransferase: beta4GalT7 (113552740).
Step 3: (Gal)1 (Xyl)1 (Ser)1 <=> (Gal)2 (Xyl)1 (Ser)1. UDP-D-galactose + G00155 <=> UDP + G00156 (R05927, EC 2.4.1.134). Catalysed by galactosylxylosylprotein 3-beta-galactosyltransferase: 113556535, 113559464.
Step 4: (Gal)2 (Xyl)1 (Ser)1 <=> (Gal)2 (GlcA)1 (Xyl)1 (Ser)1. UDP-D-glucuronate + G00156 <=> UDP + G00157 (R05928, EC 2.4.1.135). Catalysed by galactosylgalactosylxylosylprotein 3-beta-glucuronosyltransferase 3: GlcAT-I (113553674).

[Glycine cleavage system (module M00621, complete in this genome)]
Step 1: Glycine + Lipoylprotein <=> [Protein]-S8-aminomethyldihydrolipoyllysine + CO2 (R03425, EC 1.4.4.2). Catalysed by glycine cleavage system P protein (glycine dehydrogenase): 113549270.
Step 2: [Protein]-S8-aminomethyldihydrolipoyllysine + Tetrahydrofolate <=> Dihydrolipoylprotein + 5,10-Methylenetetrahydrofolate + Ammonia (R04125, EC 2.1.2.10). Catalysed by glycine cleavage system T protein (aminomethyltransferase): 113554534.
Step 3: Dihydrolipoylprotein <=> Lipoylprotein. Dihydrolipoylprotein + NAD+ <=> Lipoylprotein + NADH + H+ (R03815, EC 1.8.1.4). Catalysed by dihydrolipoyl dehydrogenase: 113550706.
Step 4: From the substrate of step 2: Glycine + Tetrahydrofolate <=> Ammonia + 5,10-Methylenetetrahydrofolate. Glycine + Tetrahydrofolate + NAD+ <=> 5,10-Methylenetetrahydrofolate + Ammonia + CO2 + NADH + H+ (R01221, EC 1.4.1.27). Catalysed by glycine cleavage system P protein (glycine dehydrogenase): 113549270; dihydrolipoyl dehydrogenase: 113550706; glycine cleavage system T protein (aminomethyltransferase): 113554534; glycine cleavage system H protein: ppl (113552742).

[Galactose degradation, Leloir pathway, galactose => alpha-D-glucose-1P (module M00632, complete in this genome)]
Step 1: D-Galactose <=> alpha-D-Galactose (R10619, EC 5.1.3.3). Catalysed by aldose 1-epimerase: 113556919.
Step 2: alpha-D-Galactose <=> alpha-D-Galactose 1-phosphate. ATP + alpha-D-Galactose <=> ADP + alpha-D-Galactose 1-phosphate (R01092, EC 2.7.1.6). Catalysed by galactokinase: 113549523.
Step 3: alpha-D-Galactose 1-phosphate + UDP-glucose <=> UDP-alpha-D-galactose + D-Glucose 1-phosphate. UDP-glucose + alpha-D-Galactose 1-phosphate <=> D-Glucose 1-phosphate + UDP-alpha-D-galactose (R00955, EC 2.7.7.12). Catalysed by UDPglucose--hexose-1-phosphate uridylyltransferase: Galt (113551672).
Step 4: UDP-alpha-D-galactose <=> UDP-glucose. UDP-glucose <=> UDP-alpha-D-galactose (R00291, EC 5.1.3.2). Catalysed by UDP-glucose 4-epimerase: 113550139, 113551288.

[Fatty acid biosynthesis, initiation (module M00082, complete in this genome)]
Step 1: Acetyl-CoA <=> Malonyl-CoA. ATP + Acetyl-CoA + HCO3- <=> ADP + Orthophosphate + Malonyl-CoA (R00742, EC 6.4.1.2). Catalysed by acetyl-CoA carboxylase / biotin carboxylase 1: ACC (113560189).
Step 2: Malonyl-CoA <=> Malonyl-[acyl-carrier protein]. Malonyl-CoA + Acyl-carrier protein <=> CoA + Malonyl-[acyl-carrier protein] (R01626, EC 2.3.1.39, 2.3.1.85). Catalysed by [acyl-carrier-protein] S-malonyltransferase: beg (113560345); fatty acid synthase, animal type: 113550201, 113550202, 113551735, 113551933, 113551934, 113552284, 113552745, 113554502, 113554570, FASN3, 113555001, 113560874, 113561322.
Step 3: From the substrate of step 1: Acetyl-CoA <=> Acetyl-[acyl-carrier protein]. Acetyl-CoA + Acyl-carrier protein <=> CoA + Acetyl-[acyl-carrier protein] (R01624, EC 2.3.1.85). Catalysed by fatty acid synthase, animal type: 113550201, 113550202, 113551735, 113551933, 113551934, 113552284, 113552745, 113554502, 113554570, FASN3, 113555001, 113560874, 113561322.
Step 4: Acetyl-[acyl-carrier protein] + Malonyl-[acyl-carrier protein] <=> Acetoacetyl-[acp]. Reaction R04355 (113550201, 113550202, 113551735, 113551933, 113551934, 113552284, 113552745, 113554502, 113554570, FASN3, 113555001, 113560874, 113561322, 113551237), as in step 1 of module M00083.

[UDP-GlcNAc biosynthesis, eukaryotes, Fru-6P => UDP-GlcNAc (module M00892, complete in this genome)]
Step 1: D-Fructose 6-phosphate <=> D-Glucosamine 6-phosphate. L-Glutamine + D-Fructose 6-phosphate <=> L-Glutamate + D-Glucosamine 6-phosphate (R00768, EC 2.6.1.16). Catalysed by glutamine---fructose-6-phosphate transaminase (isomerizing): 113549864.
Step 2: D-Glucosamine 6-phosphate <=> N-Acetyl-D-glucosamine 6-phosphate. Acetyl-CoA + D-Glucosamine 6-phosphate <=> CoA + N-Acetyl-D-glucosamine 6-phosphate (R02058, EC 2.3.1.4). Catalysed by glucosamine-phosphate N-acetyltransferase: Gnpnat (113556974).
Step 3: N-Acetyl-D-glucosamine 6-phosphate <=> N-Acetyl-alpha-D-glucosamine 1-phosphate (R08193, EC 5.4.2.3). Catalysed by phosphoacetylglucosamine mutase: nst (113552060).
Step 4: N-Acetyl-alpha-D-glucosamine 1-phosphate <=> UDP-N-acetyl-alpha-D-glucosamine. UTP + N-Acetyl-alpha-D-glucosamine 1-phosphate <=> Diphosphate + UDP-N-acetyl-alpha-D-glucosamine (R00416, EC 2.7.7.23). Catalysed by UDP-N-acetylglucosamine/UDP-N-acetylgalactosamine diphosphorylase: mmy (113560338).

[Proline metabolism (module M00972, complete in this genome)]
Step 1: L-Ornithine <=> L-Glutamate 5-semialdehyde. L-Ornithine + 2-Oxoglutarate <=> L-Glutamate 5-semialdehyde + L-Glutamate (R00667, EC 2.6.1.13). Catalysed by ornithine--oxo-acid transaminase: Oat (113557354).
Step 2: L-Glutamate 5-semialdehyde <=> (S)-1-Pyrroline-5-carboxylate. L-Glutamate 5-semialdehyde <=> (S)-1-Pyrroline-5-carboxylate + H2O (R03314). Non-enzymatic.
Step 3: (S)-1-Pyrroline-5-carboxylate <=> L-Proline. L-Proline + NAD+ <=> (S)-1-Pyrroline-5-carboxylate + NADH + H+ (R01248, EC 1.5.1.2). Catalysed by pyrroline-5-carboxylate reductase: P5cr-2 (113548396), P5cr (113558422). Alternatively: L-Proline + NADP+ <=> (S)-1-Pyrroline-5-carboxylate + NADPH + H+ (R01251, EC 1.5.1.2). Catalysed by pyrroline-5-carboxylate reductase: P5cr-2, P5cr.
Step 4: L-Proline <=> (S)-1-Pyrroline-5-carboxylate. L-Proline + Quinone <=> (S)-1-Pyrroline-5-carboxylate + Hydroquinone (R01253, EC 1.5.5.2). Catalysed by proline dehydrogenase: slgA (113554071).

[GPI-anchor remodeling (module M00983, complete in this genome)]
Step 1: C22970 <=> C22971. C22970 + H2O <=> C22971 + Hexadecanoic acid (R13398, EC 3.-.-.-). Catalysed by GPI inositol-deacylase: 113560162.
Step 2: C22971 <=> C22963. C22971 + H2O <=> C22963 + Ethanolamine phosphate (R13399, EC 3.1.-.-). Catalysed by ethanolamine phosphate phosphodiesterase: Mppe (113553065), PGAP5 (113559365).
Step 3: C22963 <=> C22964. C22963 + H2O <=> C22964 + Unsaturated fatty acid (R13394, EC 3.1.1.-). Catalysed by post-GPI attachment to proteins factor 3: PGAP3 (113553829).
Step 4: C22964 <=> C22965. C22964 + Stearoyl-CoA <=> C22965 + CoA (R13396, EC 2.3.1.-). Catalysed by post-GPI attachment to proteins factor 2: 113552797, PGAP2 (113559659).

[Serine biosynthesis, glycerate-3P => serine (module M00020, complete in this genome)]
Step 1: 3-Phospho-D-glycerate <=> 3-Phosphonooxypyruvate. 3-Phospho-D-glycerate + NAD+ <=> 3-Phosphonooxypyruvate + NADH + H+ (R01513, EC 1.1.1.95). Catalysed by D-3-phosphoglycerate dehydrogenase / 2-oxoglutarate reductase: 113561158.
Step 2: 3-Phosphonooxypyruvate <=> O-Phospho-L-serine. O-Phospho-L-serine + 2-Oxoglutarate <=> 3-Phosphonooxypyruvate + L-Glutamate (R04173, EC 2.6.1.52). Catalysed by phosphoserine aminotransferase: 113560764.
Step 3: O-Phospho-L-serine <=> L-Serine. O-Phospho-L-serine + H2O <=> L-Serine + Orthophosphate (R00582, EC 3.1.3.3). Catalysed by phosphoserine phosphatase: aay (113552920).

[GABA (gamma-Aminobutyrate) shunt (module M00027, complete in this genome)]
Step 1: L-Glutamate <=> 4-Aminobutanoate. L-Glutamate <=> 4-Aminobutanoate + CO2 (R00261, EC 4.1.1.15). Catalysed by glutamate decarboxylase: Gad1 (113555701).
Step 2: 4-Aminobutanoate <=> Succinate semialdehyde. 4-Aminobutanoate + 2-Oxoglutarate <=> Succinate semialdehyde + L-Glutamate (R01648, EC 2.6.1.19). Catalysed by 4-aminobutyrate aminotransferase / (S)-3-amino-2-methylpropionate transaminase: Gabat (113551600).
Step 3: Succinate semialdehyde <=> Succinate. Succinate semialdehyde + NAD+ + H2O <=> Succinate + NADH + H+ (R00713, EC 1.2.1.24). Catalysed by succinate-semialdehyde dehydrogenase: Ssadh (113556893).

[C10-C20 isoprenoid biosynthesis, non-plant eukaryotes (module M00367, complete in this genome)]
Step 1: Dimethylallyl diphosphate + Isopentenyl diphosphate <=> Geranyl diphosphate. Dimethylallyl diphosphate + Isopentenyl diphosphate <=> Diphosphate + Geranyl diphosphate (R01658, EC 2.5.1.1). Catalysed by farnesyl diphosphate synthase: Fpps (113549604), 113559436; geranylgeranyl diphosphate synthase, type III: qm (113552148).
Step 2: Geranyl diphosphate + Isopentenyl diphosphate <=> trans,trans-Farnesyl diphosphate. Geranyl diphosphate + Isopentenyl diphosphate <=> Diphosphate + trans,trans-Farnesyl diphosphate (R02003, EC 2.5.1.10). Catalysed by farnesyl diphosphate synthase: Fpps, 113559436; geranylgeranyl diphosphate synthase, type III: qm.
Step 3: trans,trans-Farnesyl diphosphate + Isopentenyl diphosphate <=> Geranylgeranyl diphosphate. trans,trans-Farnesyl diphosphate + Isopentenyl diphosphate <=> Diphosphate + Geranylgeranyl diphosphate (R02061, EC 2.5.1.29). Catalysed by geranylgeranyl diphosphate synthase, type III: qm.

[Inositol phosphate metabolism, Ins(1,3,4)P3 => phytate (module M00132, complete in this genome)]
Step 1: 1D-myo-Inositol 1,3,4-trisphosphate <=> 1D-myo-Inositol 1,3,4,6-tetrakisphosphate. ATP + 1D-myo-Inositol 1,3,4-trisphosphate <=> ADP + 1D-myo-Inositol 1,3,4,6-tetrakisphosphate (R03429, EC 2.7.1.159). Catalysed by inositol-1,3,4-trisphosphate 5/6-kinase / inositol-tetrakisphosphate 1-kinase: 113548798.
Step 2: 1D-myo-Inositol 1,3,4,6-tetrakisphosphate <=> 1D-myo-Inositol 1,3,4,5,6-pentakisphosphate. ATP + 1D-myo-Inositol 1,3,4,6-tetrakisphosphate <=> ADP + 1D-myo-Inositol 1,3,4,5,6-pentakisphosphate (R03478, EC 2.7.1.140). Catalysed by inositol-polyphosphate multikinase: 113553182.
Step 3: 1D-myo-Inositol 1,3,4,5,6-pentakisphosphate <=> Phytic acid. Phytic acid + ADP <=> 1D-myo-Inositol 1,3,4,5,6-pentakisphosphate + ATP (R05202, EC 2.7.1.158). Catalysed by inositol-pentakisphosphate 2-kinase: 113555998, 113556054.

[Glycosaminoglycan biosynthesis, heparan sulfate backbone (module M00059, complete in this genome)]
Step 1: (Gal)2 (GlcA)1 (Xyl)1 (Ser)1 <=> (Gal)2 (GlcA)1 (GlcNAc)1 (Xyl)1 (Ser)1. UDP-N-acetyl-D-glucosamine + G00157 <=> UDP + G00162 (R05930, EC 2.4.1.223). Catalysed by alpha-1,4-N-acetylglucosaminyltransferase EXTL3: botv (113556372).
Step 2: (Gal)2 (GlcA)1 (GlcNAc)1 (Xyl)1 (Ser)1 <=> (Gal)2 (GlcA)2 (GlcNAc)1 (Xyl)1 (Ser)1. UDP-D-glucuronate + G00162 <=> UDP + G00163 (R05935, EC 2.4.1.225). Catalysed by glucuronyl/N-acetylglucosaminyl transferase EXT1: ttv (113560806); glucuronyl/N-acetylglucosaminyl transferase EXT2: sotv (113556757).
Step 3: (Gal)2 (GlcA)2 (GlcNAc)1 (Xyl)1 (Ser)1 <=> (Gal)2 (GlcA)2 (GlcNAc)2 (Xyl)1 (Ser)1. UDP-N-acetyl-D-glucosamine + G00163 <=> UDP + G00164 (R05936, EC 2.4.1.224). Catalysed by alpha-1,4-N-acetylglucosaminyltransferase EXTL3: botv.

[Proline biosynthesis, glutamate => proline (module M00015, complete in this genome)]
Step 1: L-Glutamate <=> L-Glutamyl 5-phosphate. ATP + L-Glutamate <=> ADP + L-Glutamyl 5-phosphate (R00239, EC 2.7.2.11). Catalysed by delta-1-pyrroline-5-carboxylate synthetase: P5CS (113554081).
Step 2: L-Glutamyl 5-phosphate <=> L-Glutamate 5-semialdehyde. L-Glutamate 5-semialdehyde + Orthophosphate + NADP+ <=> L-Glutamyl 5-phosphate + NADPH + H+ (R03313, EC 1.2.1.41). Catalysed by delta-1-pyrroline-5-carboxylate synthetase: P5CS.
Step 3: L-Glutamate 5-semialdehyde <=> (S)-1-Pyrroline-5-carboxylate. L-Glutamate 5-semialdehyde <=> (S)-1-Pyrroline-5-carboxylate + H2O (R03314). Non-enzymatic.
Step 4: (S)-1-Pyrroline-5-carboxylate <=> L-Proline. Reaction R01251 (P5cr-2, P5cr), as in step 3 of module M00972.

[Acylglycerol degradation (module M00098, complete in this genome)]
Step 1: Triacylglycerol <=> 1,2-Diacyl-sn-glycerol. Triacylglycerol + H2O <=> 1,2-Diacyl-sn-glycerol + Fatty acid (R02250, EC 3.1.1.3). Catalysed by bile salt-stimulated lipase: 113550370, 113550692; pancreatic triacylglycerol lipase: 113550862, 113552229, 113553836, 113556999; pancreatic lipase-related protein 1: 113551130, 113551859, 113554768, 113555993; gastric triacylglycerol lipase: 113548320, 113548980, 113549202, 113549203; patatin-like phospholipase domain-containing protein 2: bmm (113548305).
Step 2: 1,2-Diacyl-sn-glycerol <=> 1-Acylglycerol. 1,2-Diacyl-sn-glycerol + H2O <=> 1-Acylglycerol + Fatty acid (R02687, EC 3.1.1.3). Catalysed by bile salt-stimulated lipase: 113550370, 113550692; pancreatic triacylglycerol lipase: 113550862, 113552229, 113553836, 113556999; pancreatic lipase-related protein 1: 113551130, 113551859, 113554768, 113555993; gastric triacylglycerol lipase: 113548320, 113548980, 113549202, 113549203; patatin-like phospholipase domain-containing protein 2: bmm.
Step 3: 1-Acylglycerol <=> Glycerol. 1-Acylglycerol + H2O <=> Glycerol + Fatty acid (R01351, EC 3.1.1.23). Catalysed by abhydrolase domain-containing protein 16A: 113551501.

[UDP-Glc biosynthesis, Glc => UDP-Glc (module M00549, complete in this genome)]
Step 1: alpha-D-Glucose <=> alpha-D-Glucose 6-phosphate. Reaction R01786 (113550015, 113555975, 113558811), as in step 1 of module M00001.
Step 2: alpha-D-Glucose 6-phosphate <=> D-Glucose 1-phosphate. D-Glucose 1-phosphate <=> alpha-D-Glucose 6-phosphate (R00959, EC 5.4.2.2). Catalysed by phosphoglucomutase: Pgm1 (113555127); phosphoglucomutase / phosphopentomutase: Pgm2a (113550016).
Step 3: D-Glucose 1-phosphate <=> UDP-glucose. UTP + D-Glucose 1-phosphate <=> Diphosphate + UDP-glucose (R00289, EC 2.7.7.9). Catalysed by UTP--glucose-1-phosphate uridylyltransferase: UGP (113549361).

[Betaine biosynthesis, choline => betaine (module M00555, complete in this genome)]
Step 1: Choline <=> Betaine aldehyde. Choline + Acceptor <=> Betaine aldehyde + Reduced acceptor (R01025, EC 1.1.99.1). Catalysed by choline dehydrogenase: 113554565.
Step 2: Betaine aldehyde <=> Betaine. Betaine aldehyde + NAD+ + H2O <=> Betaine + NADH + 2 H+ (R02565, EC 1.2.1.8). Catalysed by aldehyde dehydrogenase family 7 member A1: Aldh7A1 (113550006). Alternatively: Betaine aldehyde + NADP+ + H2O <=> Betaine + NADPH + 2 H+ (R02566, EC 1.2.1.8). Catalysed by aldehyde dehydrogenase family 7 member A1: Aldh7A1.

[Phosphatidylcholine (PC) biosynthesis, choline => PC (module M00090, complete in this genome)]
Step 1: Choline <=> Choline phosphate. ATP + Choline <=> ADP + Choline phosphate (R01021, EC 2.7.1.32). Catalysed by choline/ethanolamine kinase: 113552952.
Step 2: Choline phosphate <=> CDP-choline. CTP + Choline phosphate <=> Diphosphate + CDP-choline (R01890, EC 2.7.7.15). Catalysed by choline-phosphate cytidylyltransferase: 113560900.
Step 3: CDP-choline <=> Phosphatidylcholine. CDP-choline + 1,2-Diacyl-sn-glycerol <=> CMP + Phosphatidylcholine (R01321, EC 2.7.8.2). Catalysed by choline/ethanolamine phosphotransferase: bbc (113557302).

[Phosphatidylethanolamine (PE) biosynthesis, ethanolamine => PE (module M00092, complete in this genome)]
Step 1: Ethanolamine <=> Ethanolamine phosphate. ATP + Ethanolamine <=> ADP + Ethanolamine phosphate (R01468, EC 2.7.1.82). Catalysed by ethanolamine kinase: eas (113558735); choline/ethanolamine kinase: 113552952.
Step 2: Ethanolamine phosphate <=> CDP-ethanolamine. CTP + Ethanolamine phosphate <=> Diphosphate + CDP-ethanolamine (R02038, EC 2.7.7.14). Catalysed by ethanolamine-phosphate cytidylyltransferase: Pect (113560532).
Step 3: CDP-ethanolamine <=> Phosphatidylethanolamine. CDP-ethanolamine + 1,2-Diacyl-sn-glycerol <=> CMP + Phosphatidylethanolamine (R02057, EC 2.7.8.1). Catalysed by ethanolaminephosphotransferase: 113548721; choline/ethanolamine phosphotransferase: bbc.

[Glycogen biosynthesis, glucose-1P => glycogen/starch (module M00854, complete in this genome)]
Step 1: D-Glucose 1-phosphate <=> UDP-glucose. Reaction R00289 (UGP), as in step 3 of module M00549.
Step 2: UDP-glucose <=> Amylose. UDP-glucose + Amylose <=> UDP + Amylose (R00292, EC 2.4.1.11). Catalysed by glycogen synthase: GlyS (113559601); glycogenin: Gyg (113552908).
Step 3: From the substrate of step 1: D-Glucose 1-phosphate <=> ADP-glucose. Reaction R00948. No gene is listed for this step.
Step 4: ADP-glucose <=> Amylose. Reaction R02421. No gene is listed for this step.
Step 5: Amylose <=> Starch (R02110, EC 2.4.1.18). Catalysed by 1,4-alpha-glucan branching enzyme: AGBE (113559389).

[Lipoic acid biosynthesis, animals and bacteria, octanoyl-ACP => dihydrolipoyl-H => dihydrolipoyl-E2 (module M00883, complete in this genome)]
Step 1: Octanoyl-[acp] <=> [Glycine cleavage system H]-N6-octanoyl-L-lysine. Octanoyl-[acp] + Glycine cleavage system H <=> [Glycine cleavage system H]-N6-octanoyl-L-lysine + Acyl-carrier protein (R12428, EC 2.3.1.181). Catalysed by lipoyl(octanoyl) transferase 2: Lipt2 (113558165).
